Glyoxylate and dicarboxylate metabolism in Saccharomyces cerevisiae S288C
Subsystem of The Consensus Genome-Scale Metabolic Model of Yeast (hongzhonglu/digital_cell_course), a genome-scale metabolic model of Saccharomyces cerevisiae S288C. It holds 7 reactions and 3 genes.

reaction | equation | compartment | EC | gene rule | PMID
r_0255: catalase | 2 hydrogen peroxide => 2 H2O + oxygen | cytoplasm | 1.11.1.6 | CTT1 | 3536508
r_0445: formate dehydrogenase | formate + NAD => CO2 + NADH | cytoplasm | 1.2.1.2 | FDH1 | -
r_4164: oxalate:CoA ligase (AMP-forming) | ATP + CoA + Oxalate <=> AMP + diphosphate + Oxalyl-CoA | peroxisome | 6.-.-.- | PCS60 | -
r_4350: 2-phosphoglycolate phosphohydrolase | H2O + 2-phosphoglycolate => phosphate + glycolate | cytoplasm | 3.1.3.18 | - | -
r_4410: 3-oxalomalate glyoxylate-lyase (oxaloacetate-forming) | 3-oxalomalate(3-) <=> glyoxylate + oxaloacetate | cytoplasm | 4.1.3.13 | - | -
r_4571: seed:rxn00681 | CoA + H+ + 2-hydroxyglutarate <=> glyoxylate + H2O + propionyl-CoA | cytoplasm | - | - | -
r_4582: malate/beta-methylmalate synthase | glyoxylate + H2O + propionyl-CoA => CoA + H+ + (2R,3S)-3-methylmalate | cytoplasm | 2.3.3.- | - | -